A KEGG organism pathway
Organism: Methanonatronarchaeum sp. AMET6-2 (Prokaryotes > Archaea > Methanobacteriota > Methanonatronarchaeum) (part 1 of 3)
Genes are placed on KEGG's reference pathway by orthology. The organism may not use every step.

## Reaction sequence 1
(1) Pyruvate <=> (S)-2-Acetolactate. (S)-2-Acetolactate + CO2 <=> 2 Pyruvate (R00226, EC 2.2.1.6). Catalysed by acetolactate synthase I/II/III large subunit: ilvB (MU439_04605); acetolactate synthase I/III small subunit: ilvN (MU439_04610).
(2) (S)-2-Acetolactate <=> 3-Hydroxy-3-methyl-2-oxobutanoic acid (R05071, EC 1.1.1.86). Catalysed by ketol-acid reductoisomerase: ilvC (MU439_04615).
(3) 3-Hydroxy-3-methyl-2-oxobutanoic acid => (R)-2,3-Dihydroxy-3-methylbutanoate. (R)-2,3-Dihydroxy-3-methylbutanoate + NADP+ <=> 3-Hydroxy-3-methyl-2-oxobutanoic acid + NADPH + H+ (R04440, EC 1.1.1.86). Catalysed by ketol-acid reductoisomerase: ilvC.
- Alternative to steps 2-3: (S)-2-Acetolactate => (R)-2,3-Dihydroxy-3-methylbutanoate. (R)-2,3-Dihydroxy-3-methylbutanoate + NADP+ <=> (S)-2-Acetolactate + NADPH + H+ (R04439, EC 1.1.1.86). Catalysed by ketol-acid reductoisomerase: ilvC.
(4) (R)-2,3-Dihydroxy-3-methylbutanoate <=> 3-Methyl-2-oxobutanoic acid. (R)-2,3-Dihydroxy-3-methylbutanoate <=> 3-Methyl-2-oxobutanoic acid + H2O (R04441, EC 4.2.1.9). Catalysed by dihydroxy-acid dehydratase: ilvD (MU439_04485).
(5) 3-Methyl-2-oxobutanoic acid <=> L-Valine. L-Valine + 2-Oxoglutarate <=> 3-Methyl-2-oxobutanoic acid + L-Glutamate (R01214, EC 2.6.1.42). Catalysed by branched-chain amino acid aminotransferase: ilvE (MU439_01640).
(6) New starting compound: 2-Oxobutanoate <=> (S)-2-Aceto-2-hydroxybutanoate. Pyruvate + 2-Oxobutanoate <=> (S)-2-Aceto-2-hydroxybutanoate + CO2 (R08648, EC 2.2.1.6). Catalysed by acetolactate synthase I/II/III large subunit: ilvB; acetolactate synthase I/III small subunit: ilvN.
(7) (S)-2-Aceto-2-hydroxybutanoate <=> (R)-3-Hydroxy-3-methyl-2-oxopentanoate (R05069, EC 1.1.1.86). Catalysed by ketol-acid reductoisomerase: ilvC.
(8) (R)-3-Hydroxy-3-methyl-2-oxopentanoate => (R)-2,3-Dihydroxy-3-methylpentanoate. (R)-2,3-Dihydroxy-3-methylpentanoate + NADP+ <=> (R)-3-Hydroxy-3-methyl-2-oxopentanoate + NADPH + H+ (R05068, EC 1.1.1.86). Catalysed by ketol-acid reductoisomerase: ilvC.
(9) (R)-2,3-Dihydroxy-3-methylpentanoate <=> (S)-3-Methyl-2-oxopentanoic acid. (R)-2,3-Dihydroxy-3-methylpentanoate <=> (S)-3-Methyl-2-oxopentanoic acid + H2O (R05070, EC 4.2.1.9). Catalysed by dihydroxy-acid dehydratase: ilvD.
(10) (S)-3-Methyl-2-oxopentanoic acid <=> L-Isoleucine. L-Isoleucine + 2-Oxoglutarate <=> (S)-3-Methyl-2-oxopentanoic acid + L-Glutamate (R02199, EC 2.6.1.42). Catalysed by branched-chain amino acid aminotransferase: ilvE.

## Reaction sequence 2
(1) L-Aspartate <=> 4-Phospho-L-aspartate. ATP + L-Aspartate <=> ADP + 4-Phospho-L-aspartate (R00480, EC 2.7.2.4). Catalysed by aspartate kinase: MU439_01270.
(2) 4-Phospho-L-aspartate <=> L-Aspartate 4-semialdehyde. L-Aspartate 4-semialdehyde + Orthophosphate + NADP+ <=> 4-Phospho-L-aspartate + NADPH + H+ (R02291, EC 1.2.1.11). Catalysed by aspartate-semialdehyde dehydrogenase: asd (MU439_02775).
(3) L-Aspartate 4-semialdehyde <=> (2S,4S)-4-Hydroxy-2,3,4,5-tetrahydrodipicolinate. L-Aspartate 4-semialdehyde + Pyruvate <=> (2S,4S)-4-Hydroxy-2,3,4,5-tetrahydrodipicolinate + H2O (R10147, EC 4.3.3.7). Catalysed by 4-hydroxy-tetrahydrodipicolinate synthase: dapA (MU439_05210).
(4) (2S,4S)-4-Hydroxy-2,3,4,5-tetrahydrodipicolinate <=> 2,3,4,5-Tetrahydrodipicolinate. 2,3,4,5-Tetrahydrodipicolinate + NAD+ + H2O <=> (2S,4S)-4-Hydroxy-2,3,4,5-tetrahydrodipicolinate + NADH + H+ (R04198, EC 1.17.1.8). Catalysed by 4-hydroxy-tetrahydrodipicolinate reductase: dapB (MU439_06330). Alternatively: 2,3,4,5-Tetrahydrodipicolinate + NADP+ + H2O <=> (2S,4S)-4-Hydroxy-2,3,4,5-tetrahydrodipicolinate + NADPH + H+ (R04199, EC 1.17.1.8). Catalysed by 4-hydroxy-tetrahydrodipicolinate reductase: dapB.
(5) 2,3,4,5-Tetrahydrodipicolinate <=> LL-2,6-Diaminoheptanedioate. LL-2,6-Diaminoheptanedioate + 2-Oxoglutarate <=> 2,3,4,5-Tetrahydrodipicolinate + L-Glutamate + H2O (R07613, EC 2.6.1.83). Catalysed by LL-diaminopimelate aminotransferase: MU439_02245.
(6) LL-2,6-Diaminoheptanedioate <=> meso-2,6-Diaminoheptanedioate (R02735, EC 5.1.1.7). Catalysed by diaminopimelate epimerase: dapF (MU439_02255).
(7) meso-2,6-Diaminoheptanedioate <=> L-Lysine. meso-2,6-Diaminoheptanedioate <=> L-Lysine + CO2 (R00451, EC 4.1.1.20). Catalysed by diaminopimelate decarboxylase: lysA (MU439_02250).

## Reaction sequence 3
(1) Glycerone phosphate <=> D-Glyceraldehyde 3-phosphate. D-Glyceraldehyde 3-phosphate <=> Glycerone phosphate (R01015, EC 5.3.1.1). Catalysed by triosephosphate isomerase (TIM): tpiA (MU439_01850).
(2) D-Glyceraldehyde 3-phosphate <=> 3-Phospho-D-glyceroyl phosphate. D-Glyceraldehyde 3-phosphate + Orthophosphate + NAD+ <=> 3-Phospho-D-glyceroyl phosphate + NADH + H+ (R01061, EC 1.2.1.59). Catalysed by glyceraldehyde-3-phosphate dehydrogenase (NAD(P)+) (phosphorylating): MU439_03870. Alternatively: D-Glyceraldehyde 3-phosphate + Orthophosphate + NADP+ <=> 3-Phospho-D-glyceroyl phosphate + NADPH + H+ (R01063, EC 1.2.1.59). Catalysed by glyceraldehyde-3-phosphate dehydrogenase (NAD(P)+) (phosphorylating): MU439_03870.
(3) 3-Phospho-D-glyceroyl phosphate <=> 3-Phospho-D-glycerate. ATP + 3-Phospho-D-glycerate <=> ADP + 3-Phospho-D-glyceroyl phosphate (R01512, EC 2.7.2.3). Catalysed by phosphoglycerate kinase: pgk (MU439_00300).
(4) 3-Phospho-D-glycerate <=> 2-Phospho-D-glycerate. 2-Phospho-D-glycerate <=> 3-Phospho-D-glycerate (R01518, EC 5.4.2.12). Catalysed by 2,3-bisphosphoglycerate-independent phosphoglycerate mutase: MU439_04570.
(5) 2-Phospho-D-glycerate <=> Phosphoenolpyruvate. 2-Phospho-D-glycerate <=> Phosphoenolpyruvate + H2O (R00658, EC 4.2.1.11). Catalysed by enolase 1/2/3: MU439_02975.
(6) Phosphoenolpyruvate <=> Pyruvate. ATP + Pyruvate <=> ADP + Phosphoenolpyruvate (R00200, EC 2.7.1.40). Catalysed by pyruvate kinase: pyk (MU439_03295).

## Reaction sequence 4 (genes listed for only part of it)
(1) Acetyl-CoA <=> Acetoacetyl-CoA. 2 Acetyl-CoA <=> CoA + Acetoacetyl-CoA (R00238, EC 2.3.1.9). Catalysed by acetyl-CoA C-acetyltransferase: MU439_00395, MU439_05365.
(2) Acetoacetyl-CoA + Acetyl-CoA <=> (S)-3-Hydroxy-3-methylglutaryl-CoA. (S)-3-Hydroxy-3-methylglutaryl-CoA + CoA <=> Acetyl-CoA + H2O + Acetoacetyl-CoA (R01978, EC 2.3.3.10). Catalysed by hydroxymethylglutaryl-CoA synthase: MU439_05360.
(3) (S)-3-Hydroxy-3-methylglutaryl-CoA => (R)-Mevalonate. (R)-Mevalonate + CoA + 2 NAD+ <=> (S)-3-Hydroxy-3-methylglutaryl-CoA + 2 NADH + 2 H+ (R02081, EC 1.1.1.88). Catalysed by hydroxymethylglutaryl-CoA reductase: MU439_05380.
(4) (R)-Mevalonate <=> (R)-5-Phosphomevalonate. ATP + (R)-Mevalonate <=> ADP + (R)-5-Phosphomevalonate (R02245, EC 2.7.1.36). Catalysed by mevalonate kinase: mvk (MU439_02990).
(5) (R)-5-Phosphomevalonate <=> trans-Anhydromevalonate 5-phosphate. (R)-5-Phosphomevalonate <=> trans-Anhydromevalonate 5-phosphate + H2O (R12894, EC 4.2.1.182). Catalysed by phosphomecalonate degydratase small subunit: MU439_04160; phosphomecalonate degydratase large subunit: MU439_04165.
(6) trans-Anhydromevalonate 5-phosphate <=> Isopentenyl phosphate. trans-Anhydromevalonate 5-phosphate <=> Isopentenyl phosphate + CO2 (R12895, EC 4.1.1.126). Catalysed by flavin prenyltransferase: MU439_04175; anhydromevalonate phosphate decarboxylase: MU439_04170.
(7) From the product of step 3: (R)-Mevalonate <=> (R)-Mevalonate 3-phosphate. Reaction R10779. No gene is listed for this step.
(8) (R)-Mevalonate 3-phosphate <=> (R)-Mevalonate 3,5-bisphosphate. Reaction R10780. No gene is listed for this step.
(9) (R)-Mevalonate 3,5-bisphosphate <=> Isopentenyl phosphate. Reaction R10781. No gene is listed for this step.
(10) Isopentenyl phosphate <=> Isopentenyl diphosphate. ATP + Isopentenyl phosphate <=> ADP + Isopentenyl diphosphate (R10093, EC 2.7.4.26). Catalysed by isopentenyl phosphate kinase: MU439_02995.
(11) Isopentenyl diphosphate <=> Dimethylallyl diphosphate (R01123, EC 5.3.3.2). Catalysed by isopentenyl-diphosphate Delta-isomerase: fni (MU439_03000).

## Reaction sequence 5
(1) Chorismate <=> Anthranilate. Chorismate + Ammonia <=> Anthranilate + Pyruvate + H2O (R00985, EC 4.1.3.27). Catalysed by anthranilate synthase component I: trpE (MU439_05415); anthranilate synthase component II: MU439_05420. Alternatively: Chorismate + L-Glutamine <=> Anthranilate + Pyruvate + L-Glutamate (R00986, EC 4.1.3.27). Catalysed by anthranilate synthase component I: trpE; anthranilate synthase component II: MU439_05420.
(2) Anthranilate <=> N-(5-Phospho-D-ribosyl)anthranilate. N-(5-Phospho-D-ribosyl)anthranilate + Diphosphate <=> Anthranilate + 5-Phospho-alpha-D-ribose 1-diphosphate (R01073, EC 2.4.2.18). Catalysed by anthranilate phosphoribosyltransferase: trpD (MU439_05425).
(3) N-(5-Phospho-D-ribosyl)anthranilate <=> 1-(2-Carboxyphenylamino)-1-deoxy-D-ribulose 5-phosphate (R03509, EC 5.3.1.24). Catalysed by phosphoribosylanthranilate isomerase: MU439_05435.
(4) 1-(2-Carboxyphenylamino)-1-deoxy-D-ribulose 5-phosphate <=> Indoleglycerol phosphate. 1-(2-Carboxyphenylamino)-1-deoxy-D-ribulose 5-phosphate <=> Indoleglycerol phosphate + CO2 + H2O (R03508, EC 4.1.1.48). Catalysed by indole-3-glycerol phosphate synthase: MU439_05430.
(5) Indoleglycerol phosphate <=> L-Tryptophan. L-Serine + Indoleglycerol phosphate <=> L-Tryptophan + D-Glyceraldehyde 3-phosphate + H2O (R02722, EC 4.2.1.20). Catalysed by tryptophan synthase alpha chain: trpA (MU439_05445); tryptophan synthase beta chain: trpB (MU439_05440).

## Reaction sequence 6
(1) L-Glutamate <=> N-Acetyl-L-glutamate. Acetyl-CoA + L-Glutamate <=> CoA + N-Acetyl-L-glutamate (R00259, EC 2.3.1.1). Catalysed by glutamate N-acetyltransferase / amino-acid N-acetyltransferase: argJ (MU439_03635).
(2) N-Acetyl-L-glutamate <=> N-Acetyl-L-glutamate 5-phosphate. ATP + N-Acetyl-L-glutamate <=> ADP + N-Acetyl-L-glutamate 5-phosphate (R02649, EC 2.7.2.8). Catalysed by acetylglutamate kinase: argB (MU439_02505).
(3) N-Acetyl-L-glutamate 5-phosphate <=> N-Acetyl-L-glutamate 5-semialdehyde. N-Acetyl-L-glutamate 5-semialdehyde + Orthophosphate + NADP+ <=> N-Acetyl-L-glutamate 5-phosphate + NADPH + H+ (R03443, EC 1.2.1.38). Catalysed by N-acetyl-gamma-glutamyl-phosphate reductase: argC (MU439_03625).
(4) N-Acetyl-L-glutamate 5-semialdehyde <=> N-Acetylornithine. N-Acetylornithine + 2-Oxoglutarate <=> N-Acetyl-L-glutamate 5-semialdehyde + L-Glutamate (R02283, EC 2.6.1.11). Catalysed by acetylornithine/N-succinyldiaminopimelate aminotransferase: MU439_06935.
(5) N-Acetylornithine <=> L-Ornithine. N-Acetylornithine + H2O <=> Acetate + L-Ornithine (R00669, EC 3.5.1.16). Catalysed by acetylornithine deacetylase: MU439_01055. Alternatively: N-Acetylornithine + L-Glutamate <=> L-Ornithine + N-Acetyl-L-glutamate (R02282, EC 2.3.1.35). Catalysed by glutamate N-acetyltransferase / amino-acid N-acetyltransferase: argJ.

## Reaction sequence 7
(1) L-Glutamine <=> Carbamoyl phosphate. 2 ATP + L-Glutamine + HCO3- + H2O <=> 2 ADP + Orthophosphate + L-Glutamate + Carbamoyl phosphate (R00575, EC 6.3.5.5). Catalysed by carbamoyl-phosphate synthase large subunit: carB (MU439_02305); carbamoyl-phosphate synthase small subunit: carA (MU439_02310).
(2) Carbamoyl phosphate <=> N-Carbamoyl-L-aspartate. Carbamoyl phosphate + L-Aspartate <=> Orthophosphate + N-Carbamoyl-L-aspartate (R01397, EC 2.1.3.2). Catalysed by aspartate carbamoyltransferase catalytic subunit: pyrB (MU439_00160); aspartate carbamoyltransferase regulatory subunit: pyrI (MU439_00155).
(3) N-Carbamoyl-L-aspartate <=> (S)-Dihydroorotate. (S)-Dihydroorotate + H2O <=> N-Carbamoyl-L-aspartate (R01993, EC 3.5.2.3). Catalysed by dihydroorotase: MU439_03315.
(4) (S)-Dihydroorotate <=> Orotate. (S)-Dihydroorotate + NAD+ <=> Orotate + H+ + NADH (R01869, EC 1.3.1.14). Catalysed by dihydroorotate dehydrogenase electron transfer subunit: MU439_03980; dihydroorotate dehydrogenase (NAD+) catalytic subunit: MU439_05110.
(5) Orotate + 5-Phospho-alpha-D-ribose 1-diphosphate <=> Orotidine 5'-phosphate. Orotidine 5'-phosphate + Diphosphate <=> Orotate + 5-Phospho-alpha-D-ribose 1-diphosphate (R01870, EC 2.4.2.10). Catalysed by orotate phosphoribosyltransferase: pyrE (MU439_01470).
(6) Orotidine 5'-phosphate <=> UMP. Orotidine 5'-phosphate <=> UMP + CO2 (R00965, EC 4.1.1.23). Catalysed by orotidine-5'-phosphate decarboxylase: pyrF (MU439_01935).

## Reaction sequence 8
(1) L-Aspartate <=> 4-Phospho-L-aspartate. Reaction R00480 (MU439_01270), as in step 1 of reaction sequence 2.
(2) 4-Phospho-L-aspartate <=> L-Aspartate 4-semialdehyde. Reaction R02291 (asd), as in step 2 of reaction sequence 2.
(3) L-Aspartate 4-semialdehyde <=> L-Homoserine. L-Homoserine + NAD+ <=> L-Aspartate 4-semialdehyde + NADH + H+ (R01773, EC 1.1.1.3). Catalysed by homoserine dehydrogenase: MU439_01460. Alternatively: L-Homoserine + NADP+ <=> L-Aspartate 4-semialdehyde + NADPH + H+ (R01775, EC 1.1.1.3). Catalysed by homoserine dehydrogenase: MU439_01460.
(4) L-Homoserine <=> O-Phospho-L-homoserine. ATP + L-Homoserine <=> ADP + O-Phospho-L-homoserine (R01771, EC 2.7.1.39). Catalysed by homoserine kinase: MU439_01450; phosphoserine / homoserine phosphotransferase: thrH (MU439_04065).
(5) O-Phospho-L-homoserine <=> L-Threonine. O-Phospho-L-homoserine + H2O <=> L-Threonine + Orthophosphate (R01466, EC 4.2.3.1). Catalysed by threonine synthase: thrC (MU439_01590).

## Reaction sequence 9
(1) 5-Amino-6-(1-D-ribitylamino)uracil <=> 5-Amino-5-(4-hydroxybenzyl)-6-(D-ribitylimino)-5,6-dihydrouracil. 5-Amino-6-(1-D-ribitylamino)uracil + L-Tyrosine + S-Adenosyl-L-methionine <=> 5-Amino-5-(4-hydroxybenzyl)-6-(D-ribitylimino)-5,6-dihydrouracil + Iminoglycine + L-Methionine + 5'-Deoxyadenosine (R12161, EC 2.5.1.147). Catalysed by 5-amino-6-(D-ribitylamino)uracil---L-tyrosine 4-hydroxyphenyl transferase: cofH (MU439_00990).
(2) 5-Amino-5-(4-hydroxybenzyl)-6-(D-ribitylimino)-5,6-dihydrouracil <=> 7,8-Didemethyl-8-hydroxy-5-deazariboflavin. 5-Amino-5-(4-hydroxybenzyl)-6-(D-ribitylimino)-5,6-dihydrouracil + S-Adenosyl-L-methionine <=> 7,8-Didemethyl-8-hydroxy-5-deazariboflavin + Ammonia + L-Methionine + 5'-Deoxyadenosine (R12162, EC 4.3.1.32). Catalysed by 7,8-didemethyl-8-hydroxy-5-deazariboflavin synthase: cofG (MU439_00985).
(3) New starting compound: (2S)-2-Phospholactate <=> (2S)-Lactyl-2-diphospho-5'-guanosine. (2S)-2-Phospholactate + GTP <=> (2S)-Lactyl-2-diphospho-5'-guanosine + Diphosphate (R09397, EC 2.7.7.68). Catalysed by 2-phospho-L-lactate/phosphoenolpyruvate guanylyltransferase: cofC (MU439_00975).
(4) (2S)-Lactyl-2-diphospho-5'-guanosine + 7,8-Didemethyl-8-hydroxy-5-deazariboflavin <=> Coenzyme F420-0. 7,8-Didemethyl-8-hydroxy-5-deazariboflavin + (2S)-Lactyl-2-diphospho-5'-guanosine <=> Coenzyme F420-0 + GMP (R09398, EC 2.7.8.28). Catalysed by LPPG:FO 2-phospho-L-lactate transferase: cofD (MU439_06170).
(5) Coenzyme F420-0 <=> Coenzyme F420-1. Coenzyme F420-0 + GTP + L-Glutamate <=> Coenzyme F420-1 + GDP + Orthophosphate (R09399, EC 6.3.2.31). Catalysed by coenzyme F420-0:L-glutamate ligase / coenzyme F420-1:gamma-L-glutamate ligase: cofE (MU439_04190).
(6) Coenzyme F420-1 <=> Coenzyme F420. Coenzyme F420-1 + GTP + L-Glutamate <=> Coenzyme F420 + GDP + Orthophosphate (R09400, EC 6.3.2.34). Catalysed by coenzyme F420-0:L-glutamate ligase / coenzyme F420-1:gamma-L-glutamate ligase: cofE.

## Reaction sequence 10 (genes listed for only part of it)
(1) Uridine <=> alpha-D-Ribose 1-phosphate. Reaction R01876. No gene is listed for this step.
(2) New starting compound: Guanosine <=> alpha-D-Ribose 1-phosphate. Reaction R02147. No gene is listed for this step.
(3) alpha-D-Ribose 1-phosphate <=> D-Ribose 1,5-bisphosphate. Reaction R11535 or R13089. No gene is listed for this step.
(4) New starting compound: AMP <=> D-Ribose 1,5-bisphosphate. AMP + Orthophosphate <=> Adenine + D-Ribose 1,5-bisphosphate (R10836, EC 2.4.2.57). Catalysed by AMP phosphorylase: MU439_00575.
(5) New starting compound: CMP <=> D-Ribose 1,5-bisphosphate. CMP + Orthophosphate <=> Cytosine + D-Ribose 1,5-bisphosphate (R10837, EC 2.4.2.57). Catalysed by AMP phosphorylase: MU439_00575.
(6) New starting compound: UMP <=> D-Ribose 1,5-bisphosphate. UMP + Orthophosphate <=> Uracil + D-Ribose 1,5-bisphosphate (R10838, EC 2.4.2.57). Catalysed by AMP phosphorylase: MU439_00575.
(7) D-Ribose 1,5-bisphosphate <=> D-Ribulose 1,5-bisphosphate (R10555, EC 5.3.1.29). Catalysed by ribose 1,5-bisphosphate isomerase: MU439_02375.
(8) D-Ribulose 1,5-bisphosphate <=> 3-Phospho-D-glycerate. D-Ribulose 1,5-bisphosphate + Oxygen <=> 3-Phospho-D-glycerate + 2-Phosphoglycolate (R03140, EC 4.1.1.39). Catalysed by ribulose-bisphosphate carboxylase large chain: MU439_03680.
(9) From the product of step 7: D-Ribulose 1,5-bisphosphate <=> D-Ribulose 1-phosphate. Reaction R13090. No gene is listed for this step.
(10) D-Ribulose 1-phosphate <=> Glycerone phosphate. D-Ribulose 1-phosphate <=> Glycerone phosphate + Glycolaldehyde (R12696, EC 4.1.2.17). Catalysed by L-fuculose-phosphate aldolase: MU439_00750.

## Reaction sequence 11
(1) UMP <=> UDP. ATP + UMP <=> ADP + UDP (R00158, EC 2.7.4.22). Catalysed by uridylate kinase: pyrH (MU439_02430).
(2) UDP <=> UTP. ATP + UDP <=> ADP + UTP (R00156, EC 2.7.4.6). Catalysed by nucleoside-diphosphate kinase: ndk (MU439_03030).
(3) UTP <=> CTP. ATP + UTP + Ammonia <=> ADP + Orthophosphate + CTP (R00571, EC 6.3.4.2). Catalysed by CTP synthase: pyrG (MU439_01630). Alternatively: ATP + UTP + L-Glutamine + H2O <=> ADP + Orthophosphate + CTP + L-Glutamate (R00573, EC 6.3.4.2). Catalysed by CTP synthase: pyrG.
(4) CTP <=> CDP. ATP + CDP <=> ADP + CTP (R00570, EC 2.7.4.6). Catalysed by nucleoside-diphosphate kinase: ndk.

## Reaction sequence 12
(1) GTP <=> (8S)-3',8-Cyclo-7,8-dihydroguanosine 5'-triphosphate. GTP + S-Adenosyl-L-methionine + Reduced acceptor <=> (8S)-3',8-Cyclo-7,8-dihydroguanosine 5'-triphosphate + 5'-Deoxyadenosine + L-Methionine + Acceptor (R09394, EC 4.1.99.22). Catalysed by GTP 3',8-cyclase: moaA (MU439_06910).
(2) (8S)-3',8-Cyclo-7,8-dihydroguanosine 5'-triphosphate <=> Precursor Z. (8S)-3',8-Cyclo-7,8-dihydroguanosine 5'-triphosphate + H2O <=> Precursor Z + Diphosphate (R11372, EC 4.6.1.17). Catalysed by cyclic pyranopterin monophosphate synthase: moaC (MU439_03600).
(3) Precursor Z <=> Molybdopterin. Precursor Z + 2 Thiocarboxy-[sulfur-carrier protein] <=> Molybdopterin + 2 Sulfur-carrier protein (R09395, EC 2.8.1.12). Catalysed by molybdopterin synthase catalytic subunit: MU439_06765.
(4) Molybdopterin <=> Adenylated molybdopterin. ATP + Molybdopterin <=> Diphosphate + Adenylated molybdopterin (R09726, EC 2.7.7.75). Catalysed by molybdopterin adenylyltransferase: MU439_03595.
(5) Adenylated molybdopterin <=> Molybdoenzyme molybdenum cofactor. Adenylated molybdopterin + Molybdate <=> Molybdoenzyme molybdenum cofactor + AMP + H2O (R09735, EC 2.10.1.1). Catalysed by molybdopterin molybdotransferase: MU439_07240, MU439_07245.

## Reaction sequence 13 (genes listed for only part of it)
(1) Glycine + NAD+ <=> ADP-5-ethyl-4-methylthiazole-2-carboxylate. NAD+ + Glycine + Hydrogen sulfide <=> Nicotinamide + ADP-5-ethyl-4-methylthiazole-2-carboxylate + 3 H2O (R12026, EC 2.4.2.59). Catalysed by sulfide-dependent adenosine diphosphate thiazole synthase: MU439_01690.
(2) ADP-5-ethyl-4-methylthiazole-2-carboxylate <=> 2-(2-Carboxy-4-methylthiazol-5-yl)ethyl phosphate. Reaction R10711. No gene is listed for this step.
(3) New starting compound: Aminoimidazole ribotide <=> 4-Amino-2-methyl-5-(phosphooxymethyl)pyrimidine. Aminoimidazole ribotide + S-Adenosyl-L-methionine <=> 4-Amino-2-methyl-5-(phosphooxymethyl)pyrimidine + 5'-Deoxyadenosine + L-Methionine + Formate + CO (R03472, EC 4.1.99.17). Catalysed by phosphomethylpyrimidine synthase: thiC (MU439_02810).
(4) 4-Amino-2-methyl-5-(phosphooxymethyl)pyrimidine <=> 4-Amino-5-hydroxymethyl-2-methylpyrimidine diphosphate. ATP + 4-Amino-2-methyl-5-(phosphooxymethyl)pyrimidine <=> ADP + 4-Amino-5-hydroxymethyl-2-methylpyrimidine diphosphate (R04509, EC 2.7.4.7). Catalysed by hydroxymethylpyrimidine kinase / phosphomethylpyrimidine kinase / thiamine-phosphate diphosphorylase: thiD (MU439_00150).
(5) 4-Amino-5-hydroxymethyl-2-methylpyrimidine diphosphate + 2-(2-Carboxy-4-methylthiazol-5-yl)ethyl phosphate <=> Thiamin monophosphate. 4-Amino-5-hydroxymethyl-2-methylpyrimidine diphosphate + 2-(2-Carboxy-4-methylthiazol-5-yl)ethyl phosphate <=> Thiamin monophosphate + Diphosphate + CO2 (R10712, EC 2.5.1.3). Catalysed by hydroxymethylpyrimidine kinase / phosphomethylpyrimidine kinase / thiamine-phosphate diphosphorylase: thiD; thiamine-phosphate diphosphorylase: MU439_04840.
(6) Thiamin monophosphate <=> Thiamin diphosphate. ATP + Thiamin monophosphate <=> ADP + Thiamin diphosphate (R00617, EC 2.7.4.16). Catalysed by thiamine-monophosphate kinase: thiL (MU439_00455).

## Reaction sequence 14
(1) IMP <=> N6-(1,2-Dicarboxyethyl)-AMP. GTP + IMP + L-Aspartate <=> GDP + Orthophosphate + N6-(1,2-Dicarboxyethyl)-AMP (R01135, EC 6.3.4.4). Catalysed by adenylosuccinate synthase: MU439_01620.
(2) N6-(1,2-Dicarboxyethyl)-AMP <=> AMP. N6-(1,2-Dicarboxyethyl)-AMP <=> Fumarate + AMP (R01083, EC 4.3.2.2). Catalysed by adenylosuccinate lyase: purB (MU439_01990).
(3) AMP <=> ADP. ATP + AMP <=> 2 ADP (R00127, EC 2.7.4.3). Catalysed by adenylate kinase: MU439_03540; adenylate kinase: MU439_06925.
(4) ADP <=> ATP. ATP + NDP <=> ADP + Nucleoside triphosphate (R00331, EC 2.7.4.6). Catalysed by nucleoside-diphosphate kinase: ndk.

## Reaction sequence 15
(1) Pyruvate <=> (R)-2-Methylmalate. Acetyl-CoA + Pyruvate + H2O <=> (R)-2-Methylmalate + CoA (R07399, EC 2.3.3.21). Catalysed by (R)-citramalate synthase: MU439_04600.
(2) (R)-2-Methylmalate <=> 2-Methylmaleate. (R)-2-Methylmalate <=> 2-Methylmaleate + H2O (R03896, EC 4.2.1.35). Catalysed by 3-isopropylmalate/(R)-2-methylmalate dehydratase large subunit: MU439_04770, MU439_06860; 3-isopropylmalate/(R)-2-methylmalate dehydratase small subunit: MU439_04775, MU439_06865.
(3) 2-Methylmaleate <=> D-erythro-3-Methylmalate. 2-Methylmaleate + H2O <=> D-erythro-3-Methylmalate (R03898, EC 4.2.1.35). Catalysed by 3-isopropylmalate/(R)-2-methylmalate dehydratase large subunit: MU439_04770, MU439_06860; 3-isopropylmalate/(R)-2-methylmalate dehydratase small subunit: MU439_04775, MU439_06865.
(4) D-erythro-3-Methylmalate <=> 2-Oxobutanoate. 2-Oxobutanoate + CO2 + NADH + H+ <=> D-erythro-3-Methylmalate + NAD+ (R00994, EC 1.1.1.85). Catalysed by 3-isopropylmalate dehydrogenase: MU439_06870.

## Reaction sequence 16
(1) 3-Methyl-2-oxobutanoic acid + Acetyl-CoA <=> alpha-Isopropylmalate. alpha-Isopropylmalate + CoA <=> Acetyl-CoA + 3-Methyl-2-oxobutanoic acid + H2O (R01213, EC 2.3.3.13). Catalysed by 2-isopropylmalate synthase: MU439_02805.
(2) alpha-Isopropylmalate => (2R,3S)-3-Isopropylmalate. alpha-Isopropylmalate <=> 2-Isopropylmaleate + H2O (R03968, EC 4.2.1.33). Catalysed by 3-isopropylmalate/(R)-2-methylmalate dehydratase large subunit: MU439_04770, MU439_06860; 3-isopropylmalate/(R)-2-methylmalate dehydratase small subunit: MU439_04775, MU439_06865. Then: (2R,3S)-3-Isopropylmalate <=> 2-Isopropylmaleate + H2O (R04001, EC 4.2.1.33). Catalysed by 3-isopropylmalate/(R)-2-methylmalate dehydratase large subunit: MU439_04770, MU439_06860; 3-isopropylmalate/(R)-2-methylmalate dehydratase small subunit: MU439_04775, MU439_06865.
(3) (2R,3S)-3-Isopropylmalate <=> 4-Methyl-2-oxopentanoate. (2R,3S)-3-Isopropylmalate + NAD+ <=> (2S)-2-Isopropyl-3-oxosuccinate + NADH + H+ (R04426, EC 1.1.1.85). Catalysed by 3-isopropylmalate dehydrogenase: MU439_06870. Then: 4-Methyl-2-oxopentanoate + CO2 <=> (2S)-2-Isopropyl-3-oxosuccinate (R01652). Non-enzymatic.

## Reaction sequence 17
(1) Sirohydrochlorin <=> Nickel-sirohydrochlorin. Sirohydrochlorin + Nickel(2+) <=> Nickel-sirohydrochlorin + 2 H+ (R11626, EC 4.99.1.11). Catalysed by sirohydrochlorin cobalto/nickelchelatase: cfbA (MU439_05090).
(2) Nickel-sirohydrochlorin <=> Nickel-sirohydrochlorin a,c-diamide. Nickel-sirohydrochlorin + 2 ATP + 2 L-Glutamine + 2 H2O <=> Nickel-sirohydrochlorin a,c-diamide + 2 ADP + 2 L-Glutamate + 2 Orthophosphate (R11627, EC 6.3.5.12). Catalysed by Ni-sirohydrochlorin a,c-diamide synthase: cfbB (MU439_05070).
(3) Nickel-sirohydrochlorin a,c-diamide <=> 15,17(3)-Seco-F430-17(3)-acid. ATP + Nickel-sirohydrochlorin a,c-diamide + 3 Reduced acceptor + H2O <=> ADP + Orthophosphate + 15,17(3)-Seco-F430-17(3)-acid + 3 Acceptor (R11628, EC 6.3.3.7). Catalysed by Ni-sirohydrochlorin a,c-diamide reductive cyclase subunit CfbC: MU439_05075; Ni-sirohydrochlorin a,c-diamide reductive cyclase subunit CfbD: cfbD (MU439_05080).
(4) 15,17(3)-Seco-F430-17(3)-acid <=> Coenzyme F430. 15,17(3)-Seco-F430-17(3)-acid + ATP <=> Coenzyme F430 + ADP + Orthophosphate (R11629, EC 6.4.1.9). Catalysed by coenzyme F430 synthetase: MU439_05085.

## Reaction sequence 18
(1) Dimethylallyl diphosphate + Isopentenyl diphosphate <=> Geranyl diphosphate. Dimethylallyl diphosphate + Isopentenyl diphosphate <=> Diphosphate + Geranyl diphosphate (R01658, EC 2.5.1.1). Catalysed by geranylgeranyl diphosphate synthase, type I: MU439_00330.
(2) Geranyl diphosphate + Isopentenyl diphosphate <=> trans,trans-Farnesyl diphosphate. Geranyl diphosphate + Isopentenyl diphosphate <=> Diphosphate + trans,trans-Farnesyl diphosphate (R02003, EC 2.5.1.10). Catalysed by geranylgeranyl diphosphate synthase, type I: MU439_00330.
(3) trans,trans-Farnesyl diphosphate + Isopentenyl diphosphate <=> Geranylgeranyl diphosphate. trans,trans-Farnesyl diphosphate + Isopentenyl diphosphate <=> Diphosphate + Geranylgeranyl diphosphate (R02061, EC 2.5.1.29). Catalysed by geranylgeranyl diphosphate synthase, type I: MU439_00330.

## Reaction sequence 19
(1) D-Fructose 6-phosphate <=> D-arabino-Hex-3-ulose 6-phosphate. D-arabino-Hex-3-ulose 6-phosphate <=> D-Fructose 6-phosphate (R05339, EC 5.3.1.27). Catalysed by 6-phospho-3-hexuloisomerase: hxlB (MU439_04450); 3-hexulose-6-phosphate synthase / 6-phospho-3-hexuloisomerase: MU439_06385.
(2) D-arabino-Hex-3-ulose 6-phosphate <=> D-Ribulose 5-phosphate. D-Ribulose 5-phosphate + Formaldehyde <=> D-arabino-Hex-3-ulose 6-phosphate (R05338, EC 4.1.2.43). Catalysed by bifunctional enzyme Fae/Hps: MU439_01845; 3-hexulose-6-phosphate synthase / 6-phospho-3-hexuloisomerase: MU439_06385.
(3) D-Ribulose 5-phosphate <=> D-Ribose 5-phosphate. D-Ribose 5-phosphate <=> D-Ribulose 5-phosphate (R01056, EC 5.3.1.6). Catalysed by ribose 5-phosphate isomerase A: rpiA (MU439_01045).

## Reaction sequence 20
(1) Carbamoyl phosphate + L-Ornithine <=> L-Citrulline. Carbamoyl phosphate + L-Ornithine <=> Orthophosphate + L-Citrulline (R01398, EC 2.1.3.3). Catalysed by ornithine carbamoyltransferase: argF (MU439_00660).
(2) L-Citrulline + L-Aspartate <=> N-(L-Arginino)succinate. ATP + L-Citrulline + L-Aspartate <=> AMP + Diphosphate + N-(L-Arginino)succinate (R01954, EC 6.3.4.5). Catalysed by argininosuccinate synthase: MU439_02300.
(3) N-(L-Arginino)succinate <=> L-Arginine + Fumarate. N-(L-Arginino)succinate <=> Fumarate + L-Arginine (R01086, EC 4.3.2.1). Catalysed by argininosuccinate lyase: argH (MU439_01905).

## Reaction sequence 21
(1) Siroheme <=> 12,18-Didecarboxysiroheme. Siroheme <=> 12,18-Didecarboxysiroheme + 2 CO2 (R12000, EC 4.1.1.111). Catalysed by siroheme decarboxylase: MU439_05275, MU439_05280.
(2) 12,18-Didecarboxysiroheme <=> Fe-coproporphyrin III (R12001). Catalysed by Fe-coproporphyrin III synthase: MU439_05255.
(3) Fe-coproporphyrin III <=> Heme. Fe-coproporphyrin III + 2 S-Adenosyl-L-methionine <=> Heme + 2 CO2 + 2 5'-Deoxyadenosine + 2 L-Methionine (R12002, EC 1.3.98.6). Catalysed by AdoMet-dependent heme synthase: ahbD (MU439_02535).

## Reaction sequence 22
(1) D-Fructose 6-phosphate <=> D-Mannose 6-phosphate. D-Mannose 6-phosphate <=> D-Fructose 6-phosphate (R00772, EC 5.3.1.8). Catalysed by glucose/mannose-6-phosphate isomerase: MU439_04035.
(2) D-Mannose 6-phosphate <=> D-Mannose 1-phosphate (R01818, EC 5.4.2.8). Catalysed by phosphomannomutase / phosphoglucomutase: glmM (MU439_01530).
(3) D-Mannose 1-phosphate <=> GDP-mannose. GTP + D-Mannose 1-phosphate <=> Diphosphate + GDP-mannose (R00885, EC 2.7.7.13). Catalysed by mannose-1-phosphate guanylyltransferase: MU439_01535.

## Reaction sequence 23
(1) L-Serine <=> O-Acetyl-L-serine. L-Serine + Acetyl-CoA <=> O-Acetyl-L-serine + CoA (R00586, EC 2.3.1.30). Catalysed by serine O-acetyltransferase: cysE (MU439_06100).
(2) O-Acetyl-L-serine + Hydrogen sulfide <=> L-Cysteine. O-Acetyl-L-serine + Hydrogen sulfide <=> L-Cysteine + Acetate (R00897, EC 2.5.1.47). Catalysed by cysteine synthase: cysK (MU439_06105).

## Reaction sequence 24
(1) Phosphoenolpyruvate + CO2 <=> Oxaloacetate. Orthophosphate + Oxaloacetate <=> H2O + Phosphoenolpyruvate + CO2 (R00345, EC 4.1.1.31). Catalysed by phosphoenolpyruvate carboxylase: ppcA (MU439_01635).
(2) Oxaloacetate <=> (S)-Malate. (S)-Malate + NAD+ <=> Oxaloacetate + NADH + H+ (R00342, EC 1.1.1.37). Catalysed by malate dehydrogenase: MU439_03335.

## Reaction sequence 25 (genes listed for only part of it)
(1) Uroporphyrinogen III <=> Precorrin 2. 2 S-Adenosyl-L-methionine + Uroporphyrinogen III <=> 2 S-Adenosyl-L-homocysteine + Precorrin 2 (R03194, EC 2.1.1.107). Catalysed by uroporphyrin-III C-methyltransferase: cobA (MU439_01365).
(2) Precorrin 2 <=> Sirohydrochlorin. Precorrin 2 + NAD+ <=> Sirohydrochlorin + NADH + H+ (R03947, EC 1.3.1.76). Catalysed by precorrin-2 dehydrogenase: MU439_05270.
(3) Sirohydrochlorin <=> Cobalt-sirohydrochlorin. Sirohydrochlorin + Cobalt ion <=> Cobalt-sirohydrochlorin + 2 H+ (R05807, EC 4.99.1.3). Catalysed by sirohydrochlorin cobalto/nickelchelatase: cfbA.
(4) Cobalt-sirohydrochlorin <=> Cobalt-factor III. Cobalt-sirohydrochlorin + S-Adenosyl-L-methionine <=> Cobalt-factor III + S-Adenosyl-L-homocysteine (R05808, EC 2.1.1.151). Catalysed by precorrin-2/cobalt-factor-2 C20-methyltransferase: MU439_00125.
(5) Cobalt-factor III <=> Cobalt-precorrin 4. S-Adenosyl-L-methionine + Cobalt-factor III + Reduced acceptor <=> S-Adenosyl-L-homocysteine + Cobalt-precorrin 4 + Acceptor (R11580, EC 2.1.1.272). Catalysed by precorrin-3B C17-methyltransferase / cobalt-factor III methyltransferase: cobJ (MU439_00110).
(6) Cobalt-precorrin 4 <=> Cobalt-precorrin 5A. Cobalt-precorrin 4 + S-Adenosyl-L-methionine <=> Cobalt-precorrin 5A + S-Adenosyl-L-homocysteine (R05810, EC 2.1.1.271). Catalysed by precorrin-4/cobalt-precorrin-4 C11-methyltransferase: cobM (MU439_00120).
(7) Cobalt-precorrin 5A <=> Cobalt-precorrin 5B. Cobalt-precorrin 5A + H2O <=> Cobalt-precorrin 5B + Acetaldehyde (R07772, EC 3.7.1.12). Catalysed by cobalt-precorrin 5A hydrolase: cbiG (MU439_00115).
(8) Cobalt-precorrin 5B <=> Cobalt-precorrin 6. Cobalt-precorrin 5B + S-Adenosyl-L-methionine <=> Cobalt-precorrin 6 + S-Adenosyl-L-homocysteine (R07773, EC 2.1.1.195). Catalysed by cobalt-precorrin-5B (C1)-methyltransferase: MU439_00100.
(9) Cobalt-precorrin 6 <=> Cobalt-dihydro-precorrin 6. Reaction R05812. No gene is listed for this step.
(10) Cobalt-dihydro-precorrin 6 <=> Cobalt-precorrin 7. Cobalt-dihydro-precorrin 6 + S-Adenosyl-L-methionine <=> Cobalt-precorrin 7 + S-Adenosyl-L-homocysteine + CO2 (R07774, EC 2.1.1.196). Catalysed by cobalt-precorrin-6B (C15)-methyltransferase: MU439_00130.
(11) Cobalt-precorrin 7 <=> Cobalt-precorrin 8. Cobalt-precorrin 7 + S-Adenosyl-L-methionine <=> Cobalt-precorrin 8 + S-Adenosyl-L-homocysteine (R07775, EC 2.1.1.289). Catalysed by cobalt-precorrin-7 (C5)-methyltransferase: MU439_00095.
(12) Cobalt-precorrin 8 <=> Cobyrinate (R05814, EC 5.4.99.60). Catalysed by precorrin-8X/cobalt-precorrin-8 methylmutase: MU439_00105.
(13) Cobyrinate <=> Cob(II)yrinate a,c diamide. Cobyrinate + 2 L-Glutamine + 2 ATP + 2 H2O <=> Cob(II)yrinate a,c diamide + 2 L-Glutamate + 2 ADP + 2 Orthophosphate (R05815, EC 6.3.5.11). Catalysed by cobyrinic acid a,c-diamide synthase: cobB (MU439_02400).

## Reaction sequence 26 (genes listed for only part of it)
(1) 5-Phospho-alpha-D-ribose 1-diphosphate <=> 1-(5-Phospho-D-ribosyl)-ATP. 1-(5-Phospho-D-ribosyl)-ATP + Diphosphate <=> ATP + 5-Phospho-alpha-D-ribose 1-diphosphate (R01071, EC 2.4.2.17). Catalysed by ATP phosphoribosyltransferase: hisG (MU439_06085).
(2) 1-(5-Phospho-D-ribosyl)-ATP <=> Phosphoribosyl-AMP. 1-(5-Phospho-D-ribosyl)-ATP + H2O <=> Phosphoribosyl-AMP + Diphosphate (R04035, EC 3.6.1.31). Catalysed by phosphoribosyl-ATP pyrophosphohydrolase: hisE (MU439_04120).
(3) Phosphoribosyl-AMP <=> 5-(5-Phospho-D-ribosylaminoformimino)-1-(5-phosphoribosyl)-imidazole-4-carboxamide. Phosphoribosyl-AMP + H2O <=> 5-(5-Phospho-D-ribosylaminoformimino)-1-(5-phosphoribosyl)-imidazole-4-carboxamide (R04037, EC 3.5.4.19). Catalysed by phosphoribosyl-AMP cyclohydrolase: hisI (MU439_02220).
(4) 5-(5-Phospho-D-ribosylaminoformimino)-1-(5-phosphoribosyl)-imidazole-4-carboxamide <=> N-(5'-Phospho-D-1'-ribulosylformimino)-5-amino-1-(5''-phospho-D-ribosyl)-4-imidazolecarboxamide (R04640, EC 5.3.1.16). Catalysed by phosphoribosylformimino-5-aminoimidazole carboxamide ribotide isomerase: hisA (MU439_06090).
(5) N-(5'-Phospho-D-1'-ribulosylformimino)-5-amino-1-(5''-phospho-D-ribosyl)-4-imidazolecarboxamide <=> D-erythro-1-(Imidazol-4-yl)glycerol 3-phosphate. N-(5'-Phospho-D-1'-ribulosylformimino)-5-amino-1-(5''-phospho-D-ribosyl)-4-imidazolecarboxamide + L-Glutamine <=> D-erythro-1-(Imidazol-4-yl)glycerol 3-phosphate + 1-(5'-Phosphoribosyl)-5-amino-4-imidazolecarboxamide + L-Glutamate (R04558, EC 4.3.2.10). Catalysed by imidazole glycerol-phosphate synthase subunit HisF: hisF (MU439_02115); imidazole glycerol-phosphate synthase subunit HisH: hisH (MU439_05795).
(6) D-erythro-1-(Imidazol-4-yl)glycerol 3-phosphate <=> 3-(Imidazol-4-yl)-2-oxopropyl phosphate. D-erythro-1-(Imidazol-4-yl)glycerol 3-phosphate <=> 3-(Imidazol-4-yl)-2-oxopropyl phosphate + H2O (R03457, EC 4.2.1.19). Catalysed by imidazoleglycerol-phosphate dehydratase: hisB (MU439_06095).
(7) 3-(Imidazol-4-yl)-2-oxopropyl phosphate <=> L-Histidinol phosphate. L-Histidinol phosphate + 2-Oxoglutarate <=> 3-(Imidazol-4-yl)-2-oxopropyl phosphate + L-Glutamate (R03243, EC 2.6.1.9). Catalysed by histidinol-phosphate aminotransferase: MU439_06120, hisC (MU439_06930).
(8) L-Histidinol phosphate <=> L-Histidinol. Reaction R03013. No gene is listed for this step.

This pathway is Metabolic pathways - Methanonatronarchaeum sp. AMET6-2.
KEGG pathway meam01100
Class: Pathway map
